filtered-Reactions.tbl (DriesClose/Validation-PaRMMoSaHN): adeninyl adenosylcobamide biosynthesis from adenosylcobinamide-GDP
Organism: an organism or community that the file does not name
4 reactions and 2 genes.

reaction | equation | compartment | EC | gene rule | PMID
Nicotinate-nucleotide:dimethylbenzimidazole phospho-D-ribosyltransferase | Nicotinate ribonucleotide + Dimethylbenzimidazole ⇌ H+ + Niacin + alpha-Ribazole 5'-phosphate | cytosol | 2.4.2.21 | KMAKEL_18870 | -
Adenosylcobalamin 5'-phosphate synthase | alpha-Ribazole + Adenosylcobinamide-GDP ⇌ H+ + GMP + Calomide | cytosol | 2.7.8.26 | KMAKEL_18880 | -
Nicotinate-nucleotide 5-hydroxybenzimidazole phosphoribosyltransferase | Nicotinate ribonucleotide + 5-hydroxybenzimidazole → H+ + Niacin + N1-(5-Phospho-alpha-D-ribosyl)-5-hydroxybenzimidazole | cytosol | 2.4.2.21 | KMAKEL_18870 | -
adenosylcobinamide-GDP ribazoletransferase | Adenosylcobinamide-GDP + N1-(5-Phospho-alpha-D-ribosyl)-5-hydroxybenzimidazole → H+ + GMP + Coalpha-[alpha-(5-hydroxybenzimidazolyl)]-Cobeta-adenosylcobamide 5'-phosphate | cytosol | 2.7.8.26 | KMAKEL_18880 | -

Genes: KMAKEL_18870, KMAKEL_18880